Alternate Carbon Metabolism in Escherichia coli 042
Subsystem of Escherichia coli 042 (maitevs/proyecto_redes), a genome-scale metabolic model of Escherichia coli 042. It holds 111 reactions and 211 genes.
The model file names no subsystems; reactions are grouped by the subsystem or pathway that their identifiers have in BiGG, VMH, KEGG or MetaCyc, so a group may be only a fragment of its pathway.

1. Methylmalonyl Coenzyme A Decarboxylase, EC 4.1.1.41, 4.1.1.9
   Proton + (S)-Methylmalonyl Coenzyme A -> Carbon dioxide + Propionyl-CoA  (cytosol)
   Genes: WP_000122080.1 or EC042_RS16710

2. 2-Methylcitrate Synthase, EC 2.3.3.5
   Water + Oxaloacetate + Propionyl-CoA -> (2S.3S)-2-methylcitrate + Coenzyme A + Proton  (cytosol)
   Genes: (EC042_RS01955 or WP_001285892.1) or EC042_RS23390

3. 2-methylcitrate dehydratase, EC 4.2.1.79
   (2S.3S)-2-methylcitrate -> (Z)-but-2-ene-1,2,3-tricarboxylate + Water  (cytosol)
   Genes: WP_001275859.1 or EC042_RS01960

4. Phosphate acetyltransferase, EC 2.3.1.222, 2.3.1.8
   Hydrogenphosphate + Propionyl-CoA -> Coenzyme A + Propanoyl phosphate  (cytosol)
   Genes: WP_000086716.1 or WP_000582992.1 or EC042_RS13585

5. Propionate kinase, EC 2.7.2.15
   ADP + Propanoyl phosphate <-> ATP-energy + Propionate  (cytosol)
   Genes: (EC042_RS13580 or EC042_RS18150 or WP_000095707.1) or EC042_RS18150 or EC042_RS18150

6. Hexokinase (D-Mannose:ATP), EC 2.7.1.1, 2.7.1.7
   ATP-energy + D-Mannose -> ADP + Proton + D-Mannose 6-phosphate  (cytosol)

7. Mannose-6-Phosphate Isomerase, EC 5.3.1.8
   D-Mannose 6-phosphate <-> D-Fructose 6-phosphate  (cytosol)
   Genes: EC042_RS12245 or WP_001170696.1 or EC042_RS12195 or EC042_RS09455

8. Mannitol-1-phosphate 5-dehydrogenase, EC 1.1.1.17
   D-Mannitol 1-phosphate + Nicotinamide adenine dinucleotide <-> D-Fructose 6-phosphate + Proton + Nicotinamide adenine dinucleotide - reduced  (cytosol)
   Genes: (EC042_RS20780 or WP_071528398.1 or WP_000645425.1 or WP_071525581.1 or WP_071528357.1 or WP_071593587.1 or WP_071593589.1 or WP_071704042.1) or (WP_071704042.1 or WP_071593587.1 or WP_071593589.1 or WP_000645425.1 or WP_071525581.1 or WP_071528357.1 or WP_071528398.1 or EC042_RS20780)

9. Sorbitol-6-phosphate dehydrogenase, EC 1.1.1.140
   Nicotinamide adenine dinucleotide + D-Sorbitol 6-phosphate <-> D-Fructose 6-phosphate + Proton + Nicotinamide adenine dinucleotide - reduced  (cytosol)
   Genes: (EC042_RS15525 or WP_001195423.1 or EC042_RS23460) or (EC042_RS15525 or WP_001195423.1 or EC042_RS23460)

10. Phosphomannomutase, EC 5.4.2.8
   D-Mannose 1-phosphate <-> D-Mannose 6-phosphate  (cytosol)
   Genes: EC042_RS12240 or WP_001027885.1 or EC042_RS12190

11. Phenylacetate Coenzyme A Ligase, EC 6.2.1.30
   ATP-energy + Coenzyme A + Phenylacetate -> AMP + Phenylacetyl-CoA(4-) + Diphosphate  (cytosol)

12. Xylulokinase, EC 2.7.1.17
   ATP-energy + D-xylulose -> ADP + Proton + D-xylulose 5-phosphate(2-)  (cytosol)
   Genes: EC042_RS20590

13. L-ribulose-phosphate 4-epimerase, EC 5.1.3.4
   L-Ribulose 5-phosphate <-> D-xylulose 5-phosphate(2-)  (cytosol)
   Genes: EC042_RS00360 or WP_000888658.1 or WP_000893133.1

14. Fructose-1-phosphate kinase, EC 2.7.1.56
   ATP-energy + D-Fructose 1-phosphate -> ADP + D-Fructose 1,6-bisphosphate + Proton  (cytosol)
   Genes: ((EC042_RS12860 or WP_000091263.1) and unknown gene) or (WP_000053412.1 or EC042_RS04085)

15. Phosphofructokinase, EC 2.7.1.11, 2.7.1.144, 2.7.1.56
   ATP-energy + D-Tagatose 6-phosphate -> ADP + Proton + D-Tagatose 1,6-biphosphate  (cytosol)
   Genes: ((WP_000091263.1 or EC042_RS12860) and unknown gene) or EC042_RS22890 or (WP_000053412.1 or EC042_RS04085)

16. Tagatose-bisphosphate aldolase, EC 4.1.2.40
   D-Tagatose 1,6-biphosphate <-> Dihydroxyacetone phosphate + Glyceraldehyde 3-phosphate  (cytosol)
   Genes: EC042_RS18260

17. Alkaline Phosphatase, EC 3.1.3, 3.1.3.1, 3.1.3.2
   Dihydroxyacetone phosphate + Water -> Glycerone + Hydrogenphosphate  (cytosol)
   Genes: (WP_000814390.1 or EC042_RS02180) or WP_000114257.1

18. Dihydroxyacetone phosphotransferase, EC 2.7.1.121
   Glycerone + Phosphoenolpyruvate -> Dihydroxyacetone phosphate + Pyruvate  (cytosol)
   Genes: EC042_RS06590 or EC042_RS06590 or EC042_RS06590 or EC042_RS06595 or EC042_RS06590 or EC042_RS06600

19. L-fuculose 1-phosphate aldolase, EC 4.1.2.17
   L-Fucose 1-phosphate <-> Dihydroxyacetone phosphate + (S)-lactaldehyde  (cytosol)
   Genes: EC042_RS16020 or EC042_RS18195

20. Rhamnulose-1-phosphate aldolase, EC 4.1.2.19
   L-Rhamnulose 1-phosphate <-> Dihydroxyacetone phosphate + (S)-lactaldehyde  (cytosol)
   Genes: WP_001179749.1 or EC042_RS22800

21. Lacaldehyde reductase (S-propane-1,2-diol forming), EC 1.1.1.77
   Proton + (S)-lactaldehyde + Nicotinamide adenine dinucleotide - reduced <-> (S)-propane-1,2-diol + Nicotinamide adenine dinucleotide  (cytosol)
   Genes: (EC042_RS16015 or WP_000013578.1) or (WP_000013578.1 or EC042_RS16015)

22. Lactaldehyde Dehydrogenase, EC 1.2.1.22
   Water + (S)-lactaldehyde + Nicotinamide adenine dinucleotide -> 2 Proton + L-lactate + Nicotinamide adenine dinucleotide - reduced  (cytosol)
   Genes: EC042_RS20735 or EC042_RS08165

23. Methylisocitrate lyase, EC 4.1.3.30
   (2S,3R)-3-hydroxybutane-1,2,3-tricarboxylate <-> Pyruvate + Succinate  (cytosol)
   Genes: EC042_RS01950 or WP_000052209.1

24. 2-dehydro-3-deoxy-6-phosphogalactonate aldolase, EC 4.1.2.21, 4.1.2.55
   2-Dehydro-3-deoxy-D-galactonate 6-phosphate <-> Glyceraldehyde 3-phosphate + Pyruvate  (cytosol)
   Genes: EC042_RS21520 or EC042_RS17870

25. L-ribulokinase (L-ribulose), EC 2.7.1.16
   ATP-energy + L-Ribulose -> ADP + Proton + L-Ribulose 5-phosphate  (cytosol)
   Genes: EC042_RS00370 or WP_000951776.1

26. Acetate Coenzyme A Ligase (ADP-Forming), EC 6.2.1.13
   ATP-energy + Coenzyme A + Propionate -> ADP + Hydrogenphosphate + Propionyl-CoA  (cytosol)
   Genes: (WP_000010236.1 or EC042_RS01965) and (WP_000078201.1 or EC042_RS23720)

27. Gluconokinase, EC 2.7.1.12
   ATP-energy + D-gluconate -> 6-Phospho-D-gluconate + ADP + Proton  (cytosol)
   Genes: (WP_000108330.1 or EC042_RS19710) or (WP_000108330.1 or EC042_RS19710)

28. Ribokinase, EC 2.7.1.15
   ATP-energy + D-ribose -> ADP + Proton + Alpha-D-ribose 5-phosphate  (cytosol)
   Genes: EC042_RS22000 or WP_001309865.1 or WP_000621643.1 or WP_000350265.1 or EC042_RS25355

29. Phosphopentomutase, EC 5.4.2, 5.4.2.2, 5.4.2.7
   Alpha-D-ribose 1-phosphate <-> Alpha-D-ribose 5-phosphate  (cytosol)
   Genes: (WP_000090658.1 or WP_000816480.1 or EC042_RS26065) or EC042_RS24675

30. N-Acetyl-D-Mannosamine Kinase, EC 2.7.1.60
   N-acetyl-D-mannosamine + ATP-energy -> N-acetyl-D-mannosamine 6-phosphate(2-) + ADP + Proton  (cytosol)
   Genes: WP_000209032.1 or EC042_RS18650

31. N-acetylmannosamine 6-phosphate epimerase, EC 5.1.3.9
   N-acetyl-D-mannosamine 6-phosphate(2-) <-> N-acetyl-D-glucosamine 6-phosphate(2-)  (cytosol)
   Genes: EC042_RS18655

32. N-Acetylglucosamine-6-Phosphate Deacetylase, EC 3.5.1.25
   N-acetyl-D-glucosamine 6-phosphate(2-) + Water -> Acetate + D-Glucosamine 6-phosphate  (cytosol)
   Genes: WP_014639315.1 or EC042_RS03655 or WP_000271154.1

33. Glucosamine-6-Phosphate Deaminase, EC 3.5.99.6
   D-Glucosamine 6-phosphate + Water -> D-Fructose 6-phosphate + Ammonium  (cytosol)
   Genes: WP_001237072.1 or EC042_RS03660

34. 2-dehydro-3-deoxygalactonokinase, EC 2.7.1.178, 2.7.1.58
   2-Dehydro-3-deoxy-D-galactonate + ATP-energy -> 2-Dehydro-3-deoxy-D-galactonate 6-phosphate + ADP + Proton  (cytosol)
   Genes: EC042_RS21525

35. Deoxyribokinase, EC 2.7.1.15
   ATP-energy + 2-deoxy-D-ribose -> 2-deoxy-D-ribose 5-phosphate(2-) + ADP + Proton  (cytosol)
   Genes: EC042_RS22000 or WP_001309865.1 or WP_000621643.1 or EC042_RS25355 or WP_000350265.1

36. L-fuculokinase, EC 2.7.1.51
   ATP-energy + L-Fuculose -> ADP + L-Fucose 1-phosphate + Proton  (cytosol)
   Genes: EC042_RS16035 or WP_001587372.1

37. Glycerol Kinase, EC 2.7.1.30
   ATP-energy + Glycerol -> ADP + Glycerol 3-phosphate + Proton  (cytosol)
   Genes: WP_000136788.1 or EC042_RS22945

38. Glycerol-3-phosphate dehydrogenase (NADP), EC 1.1.1.94
   Glycerol 3-phosphate + Nicotinamide adenine dinucleotide phosphate -> Dihydroxyacetone phosphate + Proton + Nicotinamide adenine dinucleotide phosphate - reduced  (cytosol)
   Genes: EC042_RS20835 or EC042_RS20835

39. Hexokinase (D-Fructose:ATP), EC 2.7.1.1, 2.7.1.4
   ATP-energy + D-Fructose -> ADP + D-Fructose 6-phosphate + Proton  (cytosol)

40. Rhamnulokinase, EC 2.7.1.5
   ATP-energy + L-Rhamnulose -> ADP + Proton + L-Rhamnulose 1-phosphate  (cytosol)
   Genes: EC042_RS22810 or WP_000144086.1

41. 2-dehydro-3-deoxygluconokinase, EC 2.7.1.178, 2.7.1.45
   2-Dehydro-3-deoxy-D-gluconate + ATP-energy -> 2-Dehydro-3-deoxy-D-gluconate 6-phosphate + ADP + Proton  (cytosol)
   Genes: EC042_RS20340

42. 5-dehydro-D-gluconate reductase, EC 1.1.1, 1.1.1.69
   5-Dehydro-D-gluconate + Proton + Nicotinamide adenine dinucleotide phosphate - reduced <-> D-gluconate + Nicotinamide adenine dinucleotide phosphate  (cytosol)

43. N-Acetylneuraminate lyase, EC 4.1.3.3
   N-acetylneuraminate -> N-acetyl-D-mannosamine + Pyruvate  (cytosol)
   Genes: (WP_000224714.1 or EC042_RS18665) or (WP_000224714.1 or EC042_RS18665)

44. Adenosine hydrolase, EC 3.2.2.1, 3.2.2.7, 3.2.2.8
   Adenosine + Water -> Adenine + D-ribose  (cytosol)
   Genes: EC042_RS12830 or EC042_RS00185

45. L-arabinose isomerase, EC 5.3.1.4, 5.3.1.5
   L-arabinose <-> L-Ribulose  (cytosol)
   Genes: (EC042_RS00365 or WP_000151765.1) or (EC042_RS12245 or WP_001170696.1 or EC042_RS12195 or EC042_RS09455)

46. A-galactosidase (melibiose), EC 3.2.1.22
   Water + Melibiose -> D-Galactose + D-glucose  (cytosol)
   Genes: EC042_RS23955

47. Xylose isomerase, EC 5.3.1.5
   D-glucose <-> D-Fructose  (cytosol)
   Genes: (WP_001149573.1 or EC042_RS20595) or (WP_000789986.1 or EC042_RS23485)

48. B-galactosidase, EC 3.2.1.108, 3.2.1.23
   Water + Lactose -> D-Galactose + D-glucose  (cytosol)
   Genes: EC042_RS02010 or EC042_RS02010

49. Xylose isomerase, EC 5.3.1.5
   Aldehydo-D-xylose <-> D-xylulose  (cytosol)
   Genes: (EC042_RS20595 or WP_001149573.1) or (WP_000789986.1 or EC042_RS23485)

50. Arabinose-5-phosphate isomerase, EC 5.3.1.13
   D-ribulose 5-phosphate(2-) <-> D-Arabinose 5-phosphate  (cytosol)
   Genes: (EC042_RS18555 or EC042_RS17260) or EC042_RS16245

51. Alcohol dehydrogenase (glycerol), EC 1.1.1.21, 1.1.1.72
   D-Glyceraldehyde + Proton + Nicotinamide adenine dinucleotide - reduced <-> Glycerol + Nicotinamide adenine dinucleotide  (cytosol)
   Genes: EC042_RS28970 or WP_001058802.1 or EC042_RS08510 or WP_014639402.1 or WP_001362455.1 or WP_000645204.1 or EC042_RS06810 or EC042_RS25280 or EC042_RS20745 or EC042_RS01920

52. Glycerol dehydrogenase, EC 1.1.1.6
   Glycerol + Nicotinamide adenine dinucleotide -> Glycerone + Proton + Nicotinamide adenine dinucleotide - reduced  (cytosol)
   Genes: (EC042_RS23050 or WP_000373992.1 or EC042_RS03290) or (EC042_RS03290 or WP_000373992.1 or EC042_RS23050)

53. UDPglucose 4-Epimerase, EC 5.1.3.2
   UDPglucose <-> UDP-D-galactose(2-)  (cytosol)
   Genes: EC042_RS04095 or WP_001265443.1

54. UDPglucose-Hexose-1-Phosphate Uridylyltransferase, EC 2.7.7.12
   D-galactopyranose 1-phosphate + UDPglucose <-> D-Glucose 1-phosphate + UDP-D-galactose(2-)  (cytosol)

55. Phosphoglucomutase, EC 5.4.2.2, 5.4.2.5, 5.4.2.8
   D-Glucose 1-phosphate <-> D-Glucose 6-phosphate  (cytosol)
   Genes: WP_000974363.1 or EC042_RS03720

56. Alpha,alpha-trehalose-phosphate synthase (UDP-forming), EC 2.4.1.15
   D-Glucose 6-phosphate + UDPglucose -> Proton + Alpha,alpha-Trehalose 6-phosphate + UDP  (cytosol)
   Genes: EC042_RS10950

57. Trehalose-6-phosphate hydrolase, EC 3.2.1.122, 3.2.1.93
   Water + Alpha,alpha-Trehalose 6-phosphate -> D-Glucose 6-phosphate + D-glucose  (cytosol)
   Genes: EC042_RS25160

58. Trehalose-phosphatase, EC 3.1.3.12
   Water + Alpha,alpha-Trehalose 6-phosphate -> Hydrogenphosphate + Trehalose  (cytosol)
   Genes: EC042_RS10955

59. Alpha, Alpha-Trehalase, EC 3.2.1.28
   Water + Trehalose -> 2 D-glucose  (cytosol)
   Genes: (WP_000934216.1 or EC042_RS06585) or EC042_RS20300 or (EC042_RS09475 or WP_000945938.1)

60. Maltose trehalose isomerase, EC 5.4.99.16
   Trehalose <-> Maltose  (cytosol)
   Genes: WP_000073235.1 or EC042_RS16700

61. Amylomaltase (maltotriose), EC 2.4.1.25
   Maltose + Maltotriose -> D-glucose + Maltotetraose  (cytosol)
   Genes: EC042_RS19585

62. Amylomaltase (maltotetraose), EC 2.4.1.25
   Maltose + Maltotetraose -> D-glucose + Maltopentaose  (cytosol)
   Genes: EC042_RS19585

63. Amylomaltase (maltopentaose), EC 2.4.1.25
   Maltose + Maltopentaose -> D-glucose + Maltohexaose  (cytosol)
   Genes: EC042_RS19585

64. Amylomaltase (maltohexaose), EC 2.4.1.25
   Maltose + Maltohexaose -> D-glucose + Maltoheptaose  (cytosol)
   Genes: EC042_RS19585

65. Maltodextrin phosphorylase (maltoheptaose), EC 2.4.1.1
   Maltoheptaose + Hydrogenphosphate <-> D-Glucose 1-phosphate + Maltohexaose  (cytosol)
   Genes: EC042_RS19590 or WP_000081886.1

66. Maltodextrin phosphorylase (maltopentaose), EC 2.4.1.1
   Maltopentaose + Hydrogenphosphate <-> D-Glucose 1-phosphate + Maltotetraose  (cytosol)
   Genes: EC042_RS19590 or WP_000081886.1

67. Maltodextrin phosphorylase (maltohexaose), EC 2.4.1.1
   Maltohexaose + Hydrogenphosphate <-> D-Glucose 1-phosphate + Maltopentaose  (cytosol)
   Genes: WP_000081886.1 or EC042_RS19590

68. Maltose O-acetyltransferase, EC 2.3.1.79
   Acetyl-CoA + Maltose <-> Acetyl-maltose + Coenzyme A  (cytosol)
   Genes: EC042_RS02590 or WP_000102564.1

69. Arbutin 6-phosphate glucohydrolase, EC 3.2.1.86
   Arbutin 6-phosphate + Water -> D-Glucose 6-phosphate + Hydroquinone  (cytosol)
   Genes: WP_001559758.1 or WP_000078748.1 or WP_000110329.1 or EC042_RS16630

70. Altronate hydrolase, EC 4.2.1.7
   D-Altronate -> 2-Dehydro-3-deoxy-D-gluconate + Water  (cytosol)
   Genes: EC042_RS18040 or WP_001424054.1 or WP_001199376.1

71. L-ascorbate 6-phosphate lactonase, EC 3.1.1, 3.1.1.-
   L-ascorbate-6-phosphate + Water -> 3-keto-L-gulonate-6-phosphate + Proton  (cytosol)
   Genes: EC042_RS24930 or EC042_RS24935

72. 6-phospho-beta-glucosidase
   6-Phospho-beta-D-glucosyl-(1,4)-D-glucose + Water -> D-Glucose 6-phosphate + D-glucose  (cytosol)
   Genes: (WP_000110329.1 or EC042_RS16630 or WP_001559758.1 or WP_000078748.1) or (WP_000078748.1 or WP_001559758.1 or WP_000110329.1 or EC042_RS16630)

73. 2,3 dioxo-L-gulonate reductase, EC 1.1.1.130
   (4R,5S)-4,5,6-trihydroxy-2,3-dioxohexanoate + Proton + Nicotinamide adenine dinucleotide - reduced -> 3-dehydro-L-gulonate + Nicotinamide adenine dinucleotide  (cytosol)
   Genes: EC042_RS20650 or EC042_RS20650

74. L-fucose isomerase, EC 5.3.1.3
   L-fucose <-> L-Fuculose  (cytosol)
   Genes: WP_000724167.1 or EC042_RS16030

75. Galactarate dehydratase, EC 4.2.1.42
   D-Galactarate -> 5-Dehydro-4-deoxy-D-glucarate + Water  (cytosol)
   Genes: EC042_RS22170 or WP_001226594.1

76. 5-dehydro-4-deoxyglucarate aldolase, EC 4.1.2.20
   5-Dehydro-4-deoxy-D-glucarate -> Tartronate semialdehyde + Pyruvate  (cytosol)
   Genes: EC042_RS18195

77. Hydroxypyruvate isomerase, EC 5.3.1.22
   3-hydroxypyruvate <-> Tartronate semialdehyde  (cytosol)
   Genes: WP_000943560.1 or EC042_RS02865

78. Galactonate dehydratase, EC 4.2.1.140, 4.2.1.6
   D-Galactonate -> 2-Dehydro-3-deoxy-D-galactonate + Water  (cytosol)
   Genes: EC042_RS21515 or EC042_RS21515

79. Glucarate dehydratase, EC 4.2.1.40
   D-glucarate(2-) -> 5-Dehydro-4-deoxy-D-glucarate + Water  (cytosol)
   Genes: EC042_RS15950 or WP_000211749.1 or WP_000098243.1

80. Galactitol-1-phosphate dehydrogenase, EC 1.1.1.251, 1.1.1.
   Galactitol 1-phosphate + Nicotinamide adenine dinucleotide <-> Proton + Nicotinamide adenine dinucleotide - reduced + D-Tagatose 6-phosphate  (cytosol)
   Genes: (WP_000844236.1 or EC042_RS12440) or (WP_000844236.1 or EC042_RS12440)

81. Glucuronate isomerase (D-glucuronate), EC 5.3.1.12
   D-glucuronate <-> D-Fructuronate  (cytosol)
   Genes: WP_000187454.1 or EC042_RS18045

82. Mannonate oxidoreductase, EC 1.1.1.57
   D-Mannonate + Nicotinamide adenine dinucleotide <-> D-Fructuronate + Proton + Nicotinamide adenine dinucleotide - reduced  (cytosol)
   Genes: (EC042_RS25765 or WP_000527823.1 or EC042_RS08850 or WP_001091908.1) or WP_000208224.1

83. Glucuronate isomerase (D-galacturonate), EC 5.3.1.12
   D-Galacturonate <-> D-Tagaturonate  (cytosol)
   Genes: WP_000187454.1 or EC042_RS18045

84. Tagaturonate reductase, EC 1.1.1.58
   D-Altronate + Nicotinamide adenine dinucleotide <-> Proton + Nicotinamide adenine dinucleotide - reduced + D-Tagaturonate  (cytosol)
   Genes: WP_000854600.1 or EC042_RS08740

85. 3-hydroxyadipyl-CoA dehydrogenase (NADH), EC 1.1.1.157, 1.1.1.35
   (3S)-3-Hydroxyadipyl-CoA + Nicotinamide adenine dinucleotide -> Proton + Nicotinamide adenine dinucleotide - reduced + 3-Oxo-Adipoyl CoA  (cytosol)
   Genes: ((EC042_RS22490 or EC042_RS13800) and unknown gene) or (EC042_RS13800 or EC042_RS22490)

86. L-idonate 5-dehydrogenase, EC 1.1.1.264, 1.1.1.366
   5-Dehydro-D-gluconate + Proton + Nicotinamide adenine dinucleotide - reduced <-> L-Idonate + Nicotinamide adenine dinucleotide  (cytosol)

87. D-mannonate hydrolyase, EC 4.2.1.8
   D-Mannonate -> 2-Dehydro-3-deoxy-D-gluconate + Water  (cytosol)
   Genes: EC042_RS25760 or WP_000438591.1

88. 2-Oxobutanoate formate lyase, EC 2.3.1, 2.3.1.54
   2-Oxobutanoate + Coenzyme A -> Formate + Propionyl-CoA  (cytosol)
   Genes: (EC042_RS23075 or EC042_RS18145 or EC042_RS04785) or EC042_RS18145

89. Phosphoglycolate Phosphatase, EC 3.1.3.18
   2-phosphonatoglycolate(3-) + Water -> Glycolate + Hydrogenphosphate  (cytosol)
   Genes: WP_001031735.1 or EC042_RS19425

90. Glycolate oxidase
   Glycolate + Ubiquinone-8 -> Glyoxylate + Ubiquinol-8  (cytosol)
   Genes: EC042_RS17415 and EC042_RS17410 and EC042_RS17405

91. Glycolate oxidase
   Glycolate + Menaquinone 8 -> Glyoxylate + Menaquinol 8  (cytosol)
   Genes: EC042_RS17405 and EC042_RS17410 and EC042_RS17415

92. Glycolate oxidase
   2-Demethylmenaquinone 8 + Glycolate -> 2-Demethylmenaquinol 8 + Glyoxylate  (cytosol)
   Genes: EC042_RS17415 and EC042_RS17405 and EC042_RS17410

93. L-rhamnose isomerase, EC 5.3.1.14
   L-Rhamnose <-> L-Rhamnulose  (cytosol)
   Genes: (WP_001315116.1 or EC042_RS22805) or (EC042_RS22805 or WP_001315116.1)

94. L(+)-tartrate dehydratase, EC 4.2.1.32
   L-tartrate -> Water + Oxaloacetate  (cytosol)
   Genes: EC042_RS17890 or EC042_RS17885

95. Ureidoglycolate dehydrogenase, EC 1.1.1.154, 1.1.1.350
   Nicotinamide adenine dinucleotide + (S)-Ureidoglycolate -> Proton + Nicotinamide adenine dinucleotide - reduced + Oxalureate  (cytosol)
   Genes: (EC042_RS02905 or WP_000703886.1) or (WP_000703886.1 or EC042_RS02905)

96. 3-hydroxycinnamate hydroxylase, EC 1.14.13.127
   3-hydroxycinnamic acid + Proton + Nicotinamide adenine dinucleotide - reduced + O2 -> 2,3-dihydroxicinnamic acid + Water + Nicotinamide adenine dinucleotide  (cytosol)
   Genes: EC042_RS02025

97. 2,3-dihydroxycinnamate 1,2-dioxygenase, EC 1.13.11.16
   2,3-dihydroxicinnamic acid + O2 -> Proton + 2-hydroxy-6-ketononatrienedioate  (cytosol)
   Genes: EC042_RS02030

98. 2-hydroxy-6-ketononotrienedioate hydrolase, EC 3.7.1.14
   Water + 2-hydroxy-6-ketononatrienedioate -> Fumarate + Proton + 2-Oxopent-4-enoate  (cytosol)
   Genes: EC042_RS02035

99. 2-oxopent-4-enoate hydratase, EC 4.2.1.80
   Water + 2-Oxopent-4-enoate -> 4-Hydroxy-2-oxopentanoate  (cytosol)
   Genes: EC042_RS02040 or WP_000160742.1

100. 4-hydroxy-2-oxopentanoate aldolase, EC 4.1.2, 4.1.2.n4, 4.1.3.39
   4-Hydroxy-2-oxopentanoate -> Acetaldehyde + Pyruvate  (cytosol)
   Genes: (WP_001013507.1 or EC042_RS02050) or (WP_001013507.1 or EC042_RS02050)

101. Aldehyde Dehydrogenase (Acetaldehyde, NAD), EC 1.2.1.3, 1.2.1.5
   Acetaldehyde + Water + Nicotinamide adenine dinucleotide -> Acetate + 2 Proton + Nicotinamide adenine dinucleotide - reduced  (cytosol)
   Genes: WP_000153502.1 or WP_001075657.1 or WP_014639341.1 or WP_000115951.1

102. 3-(3-hydroxy-phenyl)propionate hydroxylase, EC 1.14.13.127
   3-(3-hydroxy-phenyl)propionate + Proton + Nicotinamide adenine dinucleotide - reduced + O2 -> 3-(2,3-Dihydroxyphenyl)propanoate + Water + Nicotinamide adenine dinucleotide  (cytosol)
   Genes: EC042_RS02025

103. 2,3-dihydroxypheylpropionate 1,2-dioxygenase, EC 1.13.11.16
   3-(2,3-Dihydroxyphenyl)propanoate + O2 -> Proton + 2-Hydroxy-6-oxonona-2,4-diene-1,9-dioate  (cytosol)
   Genes: EC042_RS02030

104. 2-hydroxy-6-ketonona-2,4-dienedioic acid hydrolase, EC 3.7.1.14
   Water + 2-Hydroxy-6-oxonona-2,4-diene-1,9-dioate -> Proton + 2-Oxopent-4-enoate + Succinate  (cytosol)
   Genes: EC042_RS02035

105. Cinnamate dioxygenase, EC 1.14.12.19
   Trans-cinnamate + Proton + Nicotinamide adenine dinucleotide - reduced + O2 -> Cis-3-(3-carboxyethenyl)-3,5-cyclohexadiene-1,2-diol + Nicotinamide adenine dinucleotide  (cytosol)
   Genes: EC042_RS14660 or EC042_RS14665

106. 2,3-dihydroxycinnamate dehydrogenase, EC 1.3.1.87
   Cis-3-(3-carboxyethenyl)-3,5-cyclohexadiene-1,2-diol + Nicotinamide adenine dinucleotide -> 2,3-dihydroxicinnamic acid + Proton + Nicotinamide adenine dinucleotide - reduced  (cytosol)
   Genes: EC042_RS14675

107. Gamma-glutamyl-gamma aminobutyric acid dehydrogenase, EC 1.2.1.-
   Gamma-glutamyl-gamma-butyraldehyde + Water + Nicotinamide adenine dinucleotide phosphate <-> Gamma-glutamyl-gamma aminobutyric acid + 2 Proton + Nicotinamide adenine dinucleotide phosphate - reduced  (cytosol)
   Genes: EC042_RS07540 or (WP_000799946.1 or WP_001289165.1 or EC042_RS19695)

108. Malate decarboxylating oxidoreductase (decarboxylating), EC 1.1.1.83
   D-Malate + Nicotinamide adenine dinucleotide -> Carbon dioxide + Nicotinamide adenine dinucleotide - reduced + Pyruvate  (cytosol)
   Genes: EC042_RS10435 and EC042_RS10435

109. Phenylpropanoate Dioxygenase, EC 1.14.12.19
   Proton + Nicotinamide adenine dinucleotide - reduced + O2 + 3-phenylpropanoic acid -> Cis-3-(3-carboxyethyl)-3,5-cyclohexadiene-1,2-diol + Nicotinamide adenine dinucleotide  (cytosol)
   Genes: EC042_RS14660 or EC042_RS14665 or (EC042_RS14680 and EC042_RS14670)

110. 2,3-dihydroxyphenylpropionate dehydrogenase, EC 1.3.1.87
   Cis-3-(3-carboxyethyl)-3,5-cyclohexadiene-1,2-diol + Nicotinamide adenine dinucleotide -> 3-(2,3-Dihydroxyphenyl)propanoate + Proton + Nicotinamide adenine dinucleotide - reduced  (cytosol)
   Genes: EC042_RS14675

111. Taurine dioxygenase, EC 1.14.11.17
   2-Oxoglutarate + O2 + Taurine -> Aminoacetaldehyde + Carbon dioxide + Proton + Sulfite + Succinate  (cytosol)
   Genes: EC042_RS02115

Genes: WP_000814390.1, EC042_RS02180, WP_000114257.1, EC042_RS01955, WP_001285892.1, EC042_RS23390, WP_000122080.1, EC042_RS16710, WP_000934216.1, EC042_RS06585, EC042_RS20300, EC042_RS09475, WP_000945938.1, EC042_RS20590, WP_000224714.1, EC042_RS18665, EC042_RS18655, EC042_RS06590, EC042_RS06595, EC042_RS06600, EC042_RS12860, WP_000091263.1, WP_000053412.1, EC042_RS04085, EC042_RS22890, EC042_RS12830, EC042_RS00185, EC042_RS00365, WP_000151765.1, EC042_RS12245, WP_001170696.1, EC042_RS12195, EC042_RS09455, EC042_RS23955, EC042_RS02010, EC042_RS16015, WP_000013578.1, EC042_RS00370, WP_000951776.1, EC042_RS00360, WP_000888658.1, WP_000893133.1, EC042_RS20595, WP_001149573.1, WP_000789986.1, EC042_RS23485, EC042_RS18555, EC042_RS17260, EC042_RS16245, WP_000010236.1, EC042_RS01965, WP_000078201.1, EC042_RS23720, EC042_RS28970, WP_001058802.1, EC042_RS08510, WP_014639402.1, WP_001362455.1, WP_000645204.1, EC042_RS06810, EC042_RS25280, EC042_RS20745, EC042_RS01920, EC042_RS20835, WP_000974363.1, EC042_RS03720, EC042_RS12240, WP_001027885.1, EC042_RS12190, EC042_RS13580, EC042_RS18150, WP_000095707.1, WP_000090658.1, WP_000816480.1, EC042_RS26065, EC042_RS24675, WP_000086716.1, WP_000582992.1, EC042_RS13585, EC042_RS04095, WP_001265443.1, WP_000108330.1, EC042_RS19710, EC042_RS22000, WP_001309865.1, WP_000621643.1, WP_000350265.1, EC042_RS25355, WP_001559758.1, WP_000078748.1, WP_000110329.1, EC042_RS16630, WP_014639315.1, EC042_RS03655, WP_000271154.1, WP_000153502.1, WP_001075657.1, WP_014639341.1, WP_000115951.1, EC042_RS18040, WP_001424054.1, WP_001199376.1, EC042_RS19585, WP_000209032.1, EC042_RS18650, EC042_RS24930, EC042_RS24935, EC042_RS21525, EC042_RS20650, WP_000724167.1, EC042_RS16030, EC042_RS16035, WP_001587372.1, EC042_RS16020, EC042_RS18195, WP_001237072.1, EC042_RS03660, EC042_RS22170, WP_001226594.1, EC042_RS21515, EC042_RS15950, WP_000211749.1, WP_000098243.1, WP_000844236.1, EC042_RS12440, EC042_RS23050, WP_000373992.1, EC042_RS03290, WP_000136788.1, EC042_RS22945, WP_000187454.1, EC042_RS18045, EC042_RS22490, EC042_RS13800, WP_000943560.1, EC042_RS02865, EC042_RS20735, EC042_RS08165, EC042_RS20780, WP_071528398.1, WP_000645425.1, WP_071525581.1, WP_071528357.1, WP_071593587.1, WP_071593589.1, WP_071704042.1, EC042_RS02590, WP_000102564.1, EC042_RS25765, WP_000527823.1, EC042_RS08850, WP_001091908.1, WP_000208224.1, WP_001275859.1, EC042_RS01960, EC042_RS01950, WP_000052209.1, EC042_RS19590, WP_000081886.1, EC042_RS25760, WP_000438591.1, EC042_RS23075, EC042_RS18145, EC042_RS04785, WP_001031735.1, EC042_RS19425, WP_001315116.1, EC042_RS22805, EC042_RS22810, WP_000144086.1, WP_001179749.1, EC042_RS22800, EC042_RS15525, WP_001195423.1, EC042_RS23460, EC042_RS17890, EC042_RS17885, EC042_RS25160, EC042_RS10955, EC042_RS10950, EC042_RS02905, WP_000703886.1, EC042_RS02025, EC042_RS14660, EC042_RS14665, EC042_RS21520, EC042_RS17870, EC042_RS14675, EC042_RS02030, EC042_RS07540, WP_000799946.1, WP_001289165.1, EC042_RS19695, EC042_RS02035, WP_001013507.1, EC042_RS02050, EC042_RS10435, EC042_RS02040, WP_000160742.1, EC042_RS14680, EC042_RS14670, WP_000854600.1, EC042_RS08740, EC042_RS02115, EC042_RS18260, EC042_RS17415, EC042_RS17410, EC042_RS17405, WP_000073235.1, EC042_RS16700, EC042_RS20340